Pathway: Metabolic pathways - Rhodocaloribacter litoris (part 6 of 7)
KEGG pathway rlo01100
Organism: Rhodocaloribacter litoris (Prokaryotes > Bacteria > Rhodothermota > Rhodocaloribacter)
The steps and any description are KEGG's general ones. This genome's genes are matched to them by orthology.
Only part of this genome's gene assignments is listed here.

## Further reactions
  S-Methyl-5-thio-D-ribulose 1-phosphate <=> S-Methyl-1-thio-D-xylulose 5-phosphate (R12718, EC 5.3.3.23). Catalysed by S-methyl-5-thioribulose 1-phosphate isomerase: GQ464_016685.
  S-Methyl-1-thio-D-xylulose 5-phosphate <=> 1-Deoxy-D-xylulose 5-phosphate. S-Methyl-1-thio-D-xylulose 5-phosphate + Glutathione <=> 1-Deoxy-D-xylulose 5-phosphate + S-(Methylsulfanyl)glutathione (R12946, EC 2.8.4.6). Catalysed by S-methyl-1-thioxylulose 5-phosphate methylthiotransferase: GQ464_016680.
  Cob(I)yrinate a,c diamide <=> Adenosyl cobyrinate a,c diamide. Cob(I)yrinate a,c diamide + ATP <=> Adenosyl cobyrinate a,c diamide + Triphosphate (R05220, EC 2.5.1.17). Catalysed by cob(I)alamin adenosyltransferase: GQ464_001385.
  1-(5'-Phosphoribosyl)-5-amino-4-imidazolecarboxamide <=> 5-Amino-4-imidazolecarboxyamide. 1-(5'-Phosphoribosyl)-5-amino-4-imidazolecarboxamide + Diphosphate <=> 5-Amino-4-imidazolecarboxyamide + 5-Phospho-alpha-D-ribose 1-diphosphate (R04378, EC 2.4.2.7). Catalysed by adenine phosphoribosyltransferase: GQ464_006135.
  Hypoxanthine <=> Deoxyinosine. Deoxyinosine + Orthophosphate <=> Hypoxanthine + 2-Deoxy-D-ribose 1-phosphate (R02748, EC 2.4.2.1). Catalysed by purine-nucleoside phosphorylase: GQ464_013455, GQ464_015600.
  IMP <=> Hypoxanthine. IMP + Diphosphate <=> Hypoxanthine + 5-Phospho-alpha-D-ribose 1-diphosphate (R01132, EC 2.4.2.8). Catalysed by hypoxanthine phosphoribosyltransferase: hpt.
  Dimethylallyl diphosphate <=> tRNA containing 6-isopentenyladenosine. Dimethylallyl diphosphate + tRNA adenine <=> Diphosphate + tRNA containing 6-isopentenyladenosine (R01122, EC 2.5.1.75). Catalysed by tRNA dimethylallyltransferase: miaA (GQ464_018505).
  3-Methyl-2-oxobutanoic acid <=> [Dihydrolipoyllysine-residue (2-methylpropanoyl)transferase] S-(2-methylpropanoyl)dihydrolipoyllysine. 3-Methyl-2-oxobutanoic acid + Enzyme N6-(lipoyl)lysine <=> [Dihydrolipoyllysine-residue (2-methylpropanoyl)transferase] S-(2-methylpropanoyl)dihydrolipoyllysine + CO2 (R01701, EC 1.2.4.4). Catalysed by 2-oxoisovalerate dehydrogenase E1 component: GQ464_004815, GQ464_012580, GQ464_018070.
  2-Oxobutanoate <=> 2-(alpha-Hydroxypropyl)thiamine diphosphate. 2-Oxobutanoate + Thiamin diphosphate <=> 2-(alpha-Hydroxypropyl)thiamine diphosphate + CO2 (R10996, EC 1.2.4.4). Catalysed by 2-oxoisovalerate dehydrogenase E1 component: GQ464_004815, GQ464_012580, GQ464_018070.
  2-(alpha-Hydroxypropyl)thiamine diphosphate <=> Enzyme N6-(S-propyldihydrolipoyl)lysine. 2-(alpha-Hydroxypropyl)thiamine diphosphate + Enzyme N6-(lipoyl)lysine <=> Enzyme N6-(S-propyldihydrolipoyl)lysine + Thiamin diphosphate (R10997, EC 1.2.4.4). Catalysed by 2-oxoisovalerate dehydrogenase E1 component: GQ464_004815, GQ464_012580, GQ464_018070.
  (S)-3-Methyl-2-oxopentanoic acid <=> [Dihydrolipoyllysine-residue (2-methylpropanoyl)transferase] S-(2-methylbutanoyl)dihydrolipoyllysine. (S)-3-Methyl-2-oxopentanoic acid + Enzyme N6-(lipoyl)lysine <=> [Dihydrolipoyllysine-residue (2-methylpropanoyl)transferase] S-(2-methylbutanoyl)dihydrolipoyllysine + CO2 (R04225, EC 1.2.4.4). Catalysed by 2-oxoisovalerate dehydrogenase E1 component: GQ464_004815, GQ464_012580, GQ464_018070.
  alpha-D-Glucose <=> D-Fructose (R00878, EC 5.3.1.5). Catalysed by xylose isomerase: GQ464_015510.
  D-Fructose <=> D-Fructose 6-phosphate. ATP + D-Fructose <=> ADP + D-Fructose 6-phosphate (R00760, EC 2.7.1.4). Catalysed by fructokinase: GQ464_012355.
  D-Fructose 1-phosphate <=> Glycerone phosphate. D-Fructose 1-phosphate <=> Glycerone phosphate + D-Glyceraldehyde (R02568, EC 4.1.2.13). Catalysed by fructose-bisphosphate aldolase, class I: GQ464_000920.
  D-Fructose <=> D-Fructose 1-phosphate. Protein N(pi)-phospho-L-histidine + D-Fructose <=> Protein histidine + D-Fructose 1-phosphate (R03232, EC 2.7.1.202). Catalysed by fructose PTS system EIIA component: GQ464_003895.
  alpha-D-Glucose <=> beta-D-Glucose (R01602, EC 5.1.3.3). Catalysed by aldose 1-epimerase: GQ464_000340.
  beta-D-Glucose <=> beta-D-Glucose 6-phosphate. ATP + beta-D-Glucose <=> ADP + beta-D-Glucose 6-phosphate (R01600, EC 2.7.1.2). Catalysed by glucokinase: GQ464_001645, GQ464_005025, GQ464_018600.
  beta-D-Glucose <=> beta-D-Glucose 6-phosphate. Polyphosphate + beta-D-Glucose <=> Polyphosphate + beta-D-Glucose 6-phosphate (R02187, EC 2.7.1.63). Catalysed by polyphosphate glucokinase: GQ464_016690.
  CMP <=> Cytidine. CMP + H2O <=> Cytidine + Orthophosphate (R00511, EC 3.1.3.5). Catalysed by 5'/3'-nucleotidase: surE.
  Cytidine <=> Cytosine. Cytidine + Orthophosphate <=> Cytosine + alpha-D-Ribose 1-phosphate (R02296, EC 2.4.2.2). Catalysed by pyrimidine-nucleoside phosphorylase: GQ464_008475.
  CMP <=> Cytidine. ATP + Cytidine <=> ADP + CMP (R00513, EC 2.7.1.48). Catalysed by uridine kinase: udk (GQ464_012740).
  CMP <=> Cytidine. UTP + Cytidine <=> UDP + CMP (R00516). Catalysed by uridine kinase: udk.
  CMP <=> Cytidine. GTP + Cytidine <=> GDP + CMP (R00517, EC 2.7.1.48). Catalysed by uridine kinase: udk.
  CMP <=> Cytidine. dATP + Cytidine <=> dADP + CMP (R01548). Catalysed by uridine kinase: udk.
  CMP <=> Cytidine. dGTP + Cytidine <=> dGDP + CMP (R02091). Catalysed by uridine kinase: udk.
  CMP <=> Cytidine. dCTP + Cytidine <=> dCDP + CMP (R02371). Catalysed by uridine kinase: udk.
  CMP <=> Cytidine. dUTP + Cytidine <=> dUDP + CMP (R02372). Catalysed by uridine kinase: udk.
  CDP <=> CMP. ATP + CMP <=> ADP + CDP (R00512, EC 2.7.4.25). Catalysed by CMP/dCMP kinase: cmk (GQ464_018290).
  dUDP <=> dUMP. ATP + dUMP <=> ADP + dUDP (R02098, EC 2.7.4.9). Catalysed by dTMP kinase: tmk.
  L-Lysine <=> (3S)-3,6-Diaminohexanoate (R00461, EC 5.4.3.2). Catalysed by lysine 2,3-aminomutase: GQ464_014640.
  L-Serine <=> L-Cysteine. L-Serine + Hydrogen sulfide <=> L-Cysteine + H2O (R00891, EC 4.2.1.22). Catalysed by cystathionine beta-synthase: GQ464_001735.
  L-Serine <=> 5,10-Methylenetetrahydromethanopterin. L-Serine + 5,6,7,8-Tetrahydromethanopterin <=> 5,10-Methylenetetrahydromethanopterin + Glycine + H2O (R09099, EC 2.1.2.1). Catalysed by glycine hydroxymethyltransferase: GQ464_008925.
  Chitin <=> N-Acetyl-D-glucosamine. Chitin + H2O <=> N-Acetyl-D-glucosamine + Chitin (R01206, EC 3.2.1.14). Catalysed by chitinase: GQ464_005045.
  N-Acetyl-D-glucosamine <=> N-Acetyl-D-mannosamine (R01207, EC 5.1.3.8). Catalysed by N-acylglucosamine 2-epimerase: GQ464_017030.
  Chitin <=> Chitobiose. Chitin + H2O <=> Chitobiose + Chitin (R02334, EC 3.2.1.14). Catalysed by chitinase: GQ464_005045.
  Chitobiose <=> N-Acetyl-D-glucosamine. Chitobiose + H2O <=> 2 N-Acetyl-D-glucosamine (R00022, EC 3.2.1.52). Catalysed by beta-N-acetylhexosaminidase: GQ464_005785; hexosaminidase: GQ464_013935.
  Uroporphyrinogen I <=> Coproporphyrinogen I. Uroporphyrinogen I <=> Coproporphyrinogen I + 4 CO2 (R04972, EC 4.1.1.37). Catalysed by uroporphyrinogen decarboxylase: hemE.
  Protoporphyrin <=> Magnesium protoporphyrin. ATP + Protoporphyrin + Magnesium cation + H2O <=> ADP + Orthophosphate + Magnesium protoporphyrin + 2 H+ (R03877, EC 6.6.1.1). Catalysed by magnesium chelatase subunit I: GQ464_009060.
  Heme <=> Heme O. Heme + H2O + trans,trans-Farnesyl diphosphate <=> Heme O + Diphosphate (R07411, EC 2.5.1.141). Catalysed by heme o synthase: cyoE (GQ464_015995).
  Heme O <=> Heme A. Heme O + H2O + 2 Acceptor <=> Heme A + 2 Reduced acceptor (R07412, EC 1.17.99.9). Catalysed by heme a synthase: GQ464_016000.
  Hydroxyproline <=> L-1-Pyrroline-3-hydroxy-5-carboxylate. Hydroxyproline + NAD+ <=> L-1-Pyrroline-3-hydroxy-5-carboxylate + NADH + H+ (R03291, EC 1.5.1.2). Catalysed by pyrroline-5-carboxylate reductase: proC.
  Hydroxyproline <=> L-1-Pyrroline-3-hydroxy-5-carboxylate. Hydroxyproline + NADP+ <=> L-1-Pyrroline-3-hydroxy-5-carboxylate + NADPH + H+ (R03293, EC 1.5.1.2). Catalysed by pyrroline-5-carboxylate reductase: proC.
  alpha-D-Ribose 1-phosphate <=> D-Ribose 5-phosphate (R01057, EC 5.4.2.2). Catalysed by phosphoglucomutase: GQ464_013795.
  UMP <=> Uridine. UMP + H2O <=> Uridine + Orthophosphate (R00963, EC 3.1.3.5). Catalysed by 5'/3'-nucleotidase: surE.
  UMP <=> Uracil. UMP + Diphosphate <=> Uracil + 5-Phospho-alpha-D-ribose 1-diphosphate (R00966, EC 2.4.2.9). Catalysed by uracil phosphoribosyltransferase: upp (GQ464_017685).
  UMP <=> Uridine. UTP + Uridine <=> UDP + UMP (R00967). Catalysed by uridine kinase: udk.
  UMP <=> Uridine. GTP + Uridine <=> GDP + UMP (R00968, EC 2.7.1.48). Catalysed by uridine kinase: udk.
  UMP <=> Uridine. ITP + Uridine <=> IDP + UMP (R00970). Catalysed by uridine kinase: udk.
  UMP <=> Uridine. dGTP + Uridine <=> dGDP + UMP (R01880). Catalysed by uridine kinase: udk.
  UMP <=> Uridine. dTTP + Uridine <=> dTDP + UMP (R02097). Catalysed by uridine kinase: udk.
  UMP <=> Uridine. dCTP + Uridine <=> dCDP + UMP (R02327). Catalysed by uridine kinase: udk.
  UMP <=> Uridine. dUTP + Uridine <=> dUDP + UMP (R02332). Catalysed by uridine kinase: udk.
  Thiamin diphosphate <=> Thiamin monophosphate. Thiamin diphosphate + H2O <=> Thiamin monophosphate + Orthophosphate (R00615, EC 3.6.1.-). Catalysed by ribosome biogenesis GTPase / thiamine phosphate phosphatase: rsgA.
  Thiamin diphosphate <=> Thiamin triphosphate. Thiamin diphosphate + ADP <=> Thiamin triphosphate + AMP (R11319, EC 2.7.4.3). Catalysed by adenylate kinase: GQ464_003845.
  Inositol 1-phosphate <=> myo-Inositol. Inositol 1-phosphate + H2O <=> myo-Inositol + Orthophosphate (R01185, EC 3.1.3.25). Catalysed by myo-inositol-1(or 4)-monophosphatase: GQ464_013800, GQ464_016220.
  Triacylated phosphatidyl-myo-inositol monomannoside <=> Triacylated phosphatidyl-myo-inositol dimannoside. GDP-D-mannose + Triacylated phosphatidyl-myo-inositol monomannoside <=> GDP + Triacylated phosphatidyl-myo-inositol dimannoside (R12041, EC 2.4.1.346). Catalysed by phosphatidyl-myo-inositol dimannoside synthase: GQ464_009475, GQ464_009505.
  Phosphatidyl-myo-inositol monomannoside <=> Phosphatidyl-myo-inositol dimannoside. GDP-D-mannose + Phosphatidyl-myo-inositol monomannoside <=> GDP + Phosphatidyl-myo-inositol dimannoside (R12040, EC 2.4.1.346). Catalysed by phosphatidyl-myo-inositol dimannoside synthase: GQ464_009475, GQ464_009505.
  Menaquinone <=> Menaquinol. Menaquinone + H+ + NADH <=> Menaquinol + NAD+ (R02964, EC 1.6.5.2). Catalysed by NAD(P)H dehydrogenase (quinone): GQ464_006905.
  4-Hydroxybenzoate <=> 3,4-Dihydroxybenzoate. 4-Hydroxybenzoate + Oxygen + NADPH + H+ <=> 3,4-Dihydroxybenzoate + NADP+ + H2O (R01298, EC 1.14.13.2). Catalysed by p-hydroxybenzoate 3-monooxygenase: pobA (GQ464_000100).
  2-Polyprenyl-6-methoxy-1,4-benzoquinone <=> 2-Polyprenyl-3-methyl-6-methoxy-1,4-benzoquinone. 2-Polyprenyl-6-methoxy-1,4-benzoquinone + S-Adenosyl-L-methionine <=> 2-Polyprenyl-3-methyl-6-methoxy-1,4-benzoquinone + S-Adenosyl-L-homocysteine (R08774). Catalysed by demethylmenaquinone methyltransferase / 2-methoxy-6-polyprenyl-1,4-benzoquinol methylase: ubiE.
  Links Ubiquinol and Ubiquinone. 2 Ubiquinol + Oxygen + 4 H+ <=> 2 Ubiquinone + 2 H2O + 4 H+ (R11325, EC 7.1.1.7). Catalysed by cytochrome bd ubiquinol oxidase subunit I: GQ464_009740; cytochrome bd ubiquinol oxidase subunit II: GQ464_009745.
  meso-2,6-Diaminoheptanedioate <=> UDP-N-acetylmuramoyl-L-alanyl-gamma-D-glutamyl-meso-2,6-diaminopimelate. ATP + UDP-N-acetylmuramoyl-L-alanyl-D-glutamate + meso-2,6-Diaminoheptanedioate <=> ADP + Orthophosphate + UDP-N-acetylmuramoyl-L-alanyl-gamma-D-glutamyl-meso-2,6-diaminopimelate (R02788, EC 6.3.2.13). Catalysed by UDP-N-acetylmuramoyl-L-alanyl-D-glutamate--2,6-diaminopimelate ligase: GQ464_009190.
  UDP-N-acetylmuramoyl-L-alanyl-gamma-D-glutamyl-meso-2,6-diaminopimelate <=> UDP-N-acetylmuramoyl-L-alanyl-D-glutamyl-6-carboxy-L-lysyl-D-alanyl-D-alanine. ATP + UDP-N-acetylmuramoyl-L-alanyl-gamma-D-glutamyl-meso-2,6-diaminopimelate + D-Alanyl-D-alanine <=> ADP + Orthophosphate + UDP-N-acetylmuramoyl-L-alanyl-D-glutamyl-6-carboxy-L-lysyl-D-alanyl-D-alanine (R04617, EC 6.3.2.10). Catalysed by UDP-N-acetylmuramoyl-tripeptide--D-alanyl-D-alanine ligase: GQ464_004570.
  UDP-N-acetylmuramoyl-L-alanyl-D-glutamyl-6-carboxy-L-lysyl-D-alanyl-D-alanine <=> Undecaprenyl-diphospho-N-acetylmuramoyl-L-alanyl-D-glutamyl-meso-2,6-diaminopimeloyl-D-alanyl-D-alanine. UDP-N-acetylmuramoyl-L-alanyl-D-glutamyl-6-carboxy-L-lysyl-D-alanyl-D-alanine + di-trans,poly-cis-Undecaprenyl phosphate <=> UMP + Undecaprenyl-diphospho-N-acetylmuramoyl-L-alanyl-D-glutamyl-meso-2,6-diaminopimeloyl-D-alanyl-D-alanine (R05630, EC 2.7.8.13). Catalysed by phospho-N-acetylmuramoyl-pentapeptide-transferase: mraY (GQ464_009185).
  Undecaprenyl-diphospho-N-acetylmuramoyl-L-alanyl-D-glutamyl-meso-2,6-diaminopimeloyl-D-alanyl-D-alanine <=> Undecaprenyl-diphospho-N-acetylmuramoyl-(N-acetylglucosamine)-L-alanyl-D-glutamyl-meso-2,6-diaminopimeloyl-D-alanyl-D-alanine. Undecaprenyl-diphospho-N-acetylmuramoyl-L-alanyl-D-glutamyl-meso-2,6-diaminopimeloyl-D-alanyl-D-alanine + UDP-N-acetyl-alpha-D-glucosamine <=> Undecaprenyl-diphospho-N-acetylmuramoyl-(N-acetylglucosamine)-L-alanyl-D-glutamyl-meso-2,6-diaminopimeloyl-D-alanyl-D-alanine + UDP (R05032, EC 2.4.1.227). Catalysed by UDP-N-acetylglucosamine--N-acetylmuramyl-(pentapeptide) pyrophosphoryl-undecaprenol N-acetylglucosamine transferase: murG (GQ464_009170).
  Sucrose <=> D-Fructose. Sucrose + Amylose <=> D-Fructose + Amylose (R01823, EC 2.4.1.4). Catalysed by amylosucrase: GQ464_006555.
  alpha,alpha-Trehalose <=> D-Glucose. alpha,alpha-Trehalose + H2O <=> 2 D-Glucose (R00010, EC 3.2.1.28). Catalysed by alpha,alpha-trehalase: GQ464_006565.
  Cellobiose <=> D-Glucose. Cellobiose + H2O <=> 2 D-Glucose (R00306, EC 3.2.1.21). Catalysed by beta-glucosidase: GQ464_000035, GQ464_000275, GQ464_000410, GQ464_015515, GQ464_017365; beta-glucosidase: GQ464_017400.
  Cellulose <=> Cellodextrin. Cellulose + H2O <=> Cellulose + Cellodextrin (R11307, EC 3.2.1.4). Catalysed by endoglucanase: GQ464_000415, GQ464_014085.
  Cellodextrin <=> Cellobiose. Cellodextrin + (n-2) H2O <=> (n-2) D-Glucose + Cellobiose (R02887, EC 3.2.1.21). Catalysed by beta-glucosidase: GQ464_000035, GQ464_000275, GQ464_000410, GQ464_015515, GQ464_017365; beta-glucosidase: GQ464_017400.
  Cellodextrin <=> Cellobiose (R11308, EC 3.2.1.4). Catalysed by endoglucanase: GQ464_000415, GQ464_014085.
  beta-D-Glucoside <=> D-Glucose. beta-D-Glucoside + H2O <=> D-Glucose + ROH (R03527, EC 3.2.1.21). Catalysed by beta-glucosidase: GQ464_000035, GQ464_000275, GQ464_000410, GQ464_015515, GQ464_017365; beta-glucosidase: GQ464_017400.
  D-Glucuronolactone <=> D-Glucarate. D-Glucuronolactone + NAD+ + 2 H2O <=> D-Glucarate + NADH + H+ (R02957, EC 1.2.1.3). Catalysed by aldehyde dehydrogenase (NAD+): GQ464_013010.
  D-Glucarate <=> 5-Dehydro-4-deoxy-D-glucarate. D-Glucarate <=> 5-Dehydro-4-deoxy-D-glucarate + H2O (R02752, EC 4.2.1.40). Catalysed by glucarate dehydratase: GQ464_015490.
  D-Glucarate <=> 2-Dehydro-3-deoxy-D-glucarate. D-Glucarate <=> 2-Dehydro-3-deoxy-D-glucarate + H2O (R08056, EC 4.2.1.40). Catalysed by glucarate dehydratase: GQ464_015490.
  L-Xylulose <=> L-Xylulose 1-phosphate. ATP + L-Xylulose <=> ADP + L-Xylulose 1-phosphate (R01902, EC 2.7.1.5). Catalysed by rhamnulokinase: GQ464_000060.
  O-Succinyl-L-homoserine <=> 2-Oxobutanoate. O-Succinyl-L-homoserine + H2O <=> 2-Oxobutanoate + Succinate + Ammonia (R00999, EC 2.5.1.48). Catalysed by cystathionine gamma-synthase: GQ464_005845, GQ464_012560.
  O-Succinyl-L-homoserine <=> L-Homocysteine. O-Succinyl-L-homoserine + Hydrogen sulfide <=> L-Homocysteine + Succinate (R01288, EC 2.5.1.48). Catalysed by cystathionine gamma-synthase: GQ464_005845, GQ464_012560.
  Indole-3-acetaldehyde <=> Indole-3-acetate. Indole-3-acetaldehyde + NAD+ + H2O <=> Indole-3-acetate + NADH + H+ (R02678, EC 1.2.1.3). Catalysed by aldehyde dehydrogenase (NAD+): GQ464_013010.
  (Indol-3-yl)acetamide <=> Indole-3-acetate. (Indol-3-yl)acetamide + H2O <=> Indole-3-acetate + Ammonia (R03096, EC 3.5.1.4). Catalysed by amidase: GQ464_017160.
  3-Indoleacetonitrile <=> Indole-3-acetate. 3-Indoleacetonitrile + 2 H2O <=> Indole-3-acetate + Ammonia (R03093, EC 3.5.5.1). Catalysed by nitrilase: GQ464_016925.
  Phenylacetyl-CoA <=> Phenylacetic acid. Phenylacetyl-CoA + H2O <=> Phenylacetic acid + CoA (R09840, EC 3.1.2.-). Catalysed by acyl-CoA thioesterase: paaI (GQ464_004680).
  L-Formylkynurenine <=> Formylanthranilate. L-Formylkynurenine + H2O <=> Formylanthranilate + L-Alanine (R03936, EC 3.7.1.3). Catalysed by kynureninase: kynU.
  Anthranilate <=> L-Kynurenine. L-Kynurenine + H2O <=> Anthranilate + L-Alanine (R00987, EC 3.7.1.3). Catalysed by kynureninase: kynU.
  3-Hydroxyanthranilate <=> Cinnavalininate. 2 3-Hydroxyanthranilate + 4 Oxygen <=> Cinnavalininate + 2 Superoxide + 2 Hydrogen peroxide + 2 H+ (R02670, EC 1.11.1.21). Catalysed by catalase-peroxidase: katG.
  Nicotinate D-ribonucleotide <=> Nicotinate. Nicotinate D-ribonucleotide + Diphosphate + ADP + Orthophosphate <=> Nicotinate + 5-Phospho-alpha-D-ribose 1-diphosphate + ATP + H2O + H+ (R01724, EC 6.3.4.21). Catalysed by nicotinate phosphoribosyltransferase: GQ464_006670.
  Nicotinate D-ribonucleotide <=> Nicotinate D-ribonucleoside. Nicotinate D-ribonucleotide + H2O <=> Nicotinate D-ribonucleoside + Orthophosphate (R03346, EC 3.1.3.5). Catalysed by 5'/3'-nucleotidase: surE.
  Nicotinate D-ribonucleoside <=> Nicotinate. Nicotinate D-ribonucleoside + Orthophosphate <=> Nicotinate + alpha-D-Ribose 1-phosphate + H+ (R02295, EC 2.4.2.1). Catalysed by purine-nucleoside phosphorylase: GQ464_013455, GQ464_015600.
  NAD+ <=> NADP+. ATP + NAD+ <=> ADP + NADP+ (R00104, EC 2.7.1.23). Catalysed by NAD+ kinase: GQ464_018580.
  NAD+ <=> Nicotinamide. NAD+ + Histone N6-acetyl-L-lysine + H2O <=> Nicotinamide + Histone-L-lysine + O-Acetyl-ADP-ribose + H+ (R10633, EC 2.3.1.286). Catalysed by NAD-dependent protein deacetylase/lipoamidase: GQ464_013990.
  NAD+ <=> Nicotinamide. NAD+ + Protein N6-acetyl-L-lysine + H2O <=> Nicotinamide + Protein lysine + O-Acetyl-ADP-ribose + H+ (R10634, EC 2.3.1.286). Catalysed by NAD-dependent protein deacetylase/lipoamidase: GQ464_013990.
  NAD+ <=> NADP+. NADPH + NAD+ + H+ <=> NADP+ + NADH + H+ (R13176, EC 7.1.1.1). Catalysed by proton-translocating NAD(P)+ transhydrogenase subunit alpha: GQ464_015560, GQ464_015565; proton-translocating NAD(P)+ transhydrogenase subunit beta: GQ464_015570.
  dGDP <=> dGTP. dGTP + Pyruvate <=> dGDP + Phosphoenolpyruvate (R01858, EC 2.7.1.40). Catalysed by pyruvate kinase: pyk.
  dGDP <=> dGMP. ATP + dGMP <=> ADP + dGDP (R02090, EC 2.7.4.8). Catalysed by guanylate kinase: gmk.
  dCDP <=> dCMP. ATP + dCMP <=> ADP + dCDP (R01665, EC 2.7.4.25). Catalysed by CMP/dCMP kinase: cmk.
  Links Enzyme N6-(lipoyl)lysine + 4-Methyl-2-oxopentanoate and [Dihydrolipoyllysine-residue (2-methylpropanoyl)transferase] S-(3-methylbutanoyl)dihydrolipoyllysine. 4-Methyl-2-oxopentanoate + Enzyme N6-(lipoyl)lysine <=> [Dihydrolipoyllysine-residue (2-methylpropanoyl)transferase] S-(3-methylbutanoyl)dihydrolipoyllysine + CO2 (R01702, EC 1.2.4.4). Catalysed by 2-oxoisovalerate dehydrogenase E1 component: GQ464_004815, GQ464_012580, GQ464_018070.
  GDP-mannose <=> 2-(alpha-D-Mannosyl)-3-phosphoglycerate. GDP-mannose + 3-Phospho-D-glycerate <=> GDP + 2-(alpha-D-Mannosyl)-3-phosphoglycerate (R05768, EC 2.4.1.217). Catalysed by mannosyl-3-phosphoglycerate synthase: mpgS (GQ464_016260).
  2-(alpha-D-Mannosyl)-3-phosphoglycerate <=> 2-O-(alpha-D-Mannosyl)-D-glycerate. 2-(alpha-D-Mannosyl)-3-phosphoglycerate + H2O <=> 2-O-(alpha-D-Mannosyl)-D-glycerate + Orthophosphate (R05790, EC 3.1.3.70). Catalysed by mannosyl-3-phosphoglycerate phosphatase: GQ464_016255.
  GDP-mannose <=> GDP-L-gulose (R07672, EC 5.1.3.18). Catalysed by GDP-D-mannose 3', 5'-epimerase: GQ464_012990.
  GDP-L-gulose <=> GDP-L-galactose (R07673, EC 5.1.3.-). Catalysed by GDP-D-mannose 3', 5'-epimerase: GQ464_012990.
  L-Alanine <=> Pyruvate. L-Alanine + NAD+ + H2O <=> Pyruvate + Ammonia + NADH + H+ (R00396, EC 1.4.1.1). Catalysed by alanine dehydrogenase: GQ464_012300.
  L-Alanine <=> D-Alanine (R00401, EC 5.1.1.1). Catalysed by alanine racemase: alr (GQ464_012595).
  2,3-Dihydroxytoluene <=> 2-Hydroxy-6-keto-2,4-heptadienoate. 2,3-Dihydroxytoluene + Oxygen <=> 2-Hydroxy-6-keto-2,4-heptadienoate (R04089, EC 1.13.11.2). Catalysed by catechol 2,3-dioxygenase: GQ464_016345.
  4-Guanidinobutanamide <=> 4-Guanidinobutanoate. 4-Guanidinobutanamide + H2O <=> 4-Guanidinobutanoate + Ammonia (R03180, EC 3.5.1.4). Catalysed by amidase: GQ464_017160.
  Indole <=> L-Tryptophan. L-Serine + Indole <=> L-Tryptophan + H2O (R00674, EC 4.2.1.20). Catalysed by tryptophan synthase alpha chain: trpA; tryptophan synthase beta chain: trpB.
  Pyridoxal phosphate <=> Pyridoxamine phosphate. Pyridoxamine phosphate + H2O + Oxygen <=> Pyridoxal phosphate + Ammonia + Hydrogen peroxide (R00277, EC 1.4.3.5). Catalysed by pyridoxamine 5'-phosphate oxidase: pdxH.
  D-Gluconic acid <=> D-Glucono-1,5-lactone. D-Glucono-1,5-lactone + H2O <=> D-Gluconic acid (R01519, EC 3.1.1.17). Catalysed by gluconolactonase: GQ464_004580.
  D-Glucono-1,5-lactone <=> D-Glucose. D-Glucose + Ubiquinone <=> D-Glucono-1,5-lactone + Ubiquinol (R06620, EC 1.1.5.2). Catalysed by quinoprotein glucose dehydrogenase: GQ464_006315.
  2-Dehydro-3-deoxy-D-gluconate <=> (4S)-4,6-Dihydroxy-2,5-dioxohexanoate. 2-Dehydro-3-deoxy-D-gluconate + NAD+ <=> (4S)-4,6-Dihydroxy-2,5-dioxohexanoate + NADH + H+ (R01542, EC 1.1.1.127). Catalysed by 2-dehydro-3-deoxy-D-gluconate 5-dehydrogenase: kduD (GQ464_013590).
  Thiamine <=> 5-(2-Hydroxyethyl)-4-methylthiazole + 4-Amino-5-hydroxymethyl-2-methylpyrimidine. Thiamine + H2O <=> 4-Amino-5-hydroxymethyl-2-methylpyrimidine + 5-(2-Hydroxyethyl)-4-methylthiazole + H+ (R02133, EC 3.5.99.2). Catalysed by thiaminase (transcriptional activator TenA): tenA (GQ464_004870).
  4-Amino-5-aminomethyl-2-methylpyrimidine <=> 4-Amino-5-hydroxymethyl-2-methylpyrimidine. 4-Amino-5-aminomethyl-2-methylpyrimidine + H2O <=> 4-Amino-5-hydroxymethyl-2-methylpyrimidine + Ammonia (R09993, EC 3.5.99.2). Catalysed by thiaminase (transcriptional activator TenA): tenA.
  Thymine <=> Thymidine. Thymidine + Orthophosphate <=> Thymine + 2-Deoxy-D-ribose 1-phosphate (R01570, EC 2.4.2.2). Catalysed by pyrimidine-nucleoside phosphorylase: GQ464_008475.
  Thymidine <=> dTMP. ATP + Thymidine <=> ADP + dTMP (R01567, EC 2.7.1.21). Catalysed by thymidine kinase: GQ464_014015.
  Thymidine <=> dTMP. dTMP + H2O <=> Thymidine + Orthophosphate (R01569, EC 3.1.3.5). Catalysed by 5'/3'-nucleotidase: surE.
  7,8-Diaminononanoate <=> 8-Amino-7-(carboxyamino)nonanoate. 7,8-Diaminononanoate + CO2 <=> 8-Amino-7-(carboxyamino)nonanoate (R12933, EC 6.3.3.3). Catalysed by dethiobiotin synthetase: bioD.
  3-Hydroxypimeloyl-CoA <=> 3-Oxopimeloyl-CoA. 3-Hydroxypimeloyl-CoA + NAD+ <=> 3-Oxopimeloyl-CoA + NADH + H+ (R05305, EC 1.1.1.35). Catalysed by 3-hydroxyacyl-CoA dehydrogenase: GQ464_014265.
  3-Oxopimeloyl-CoA <=> Glutaryl-CoA. 3-Oxopimeloyl-CoA + CoA <=> Glutaryl-CoA + Acetyl-CoA (R05586, EC 2.3.1.16). Catalysed by acetyl-CoA acyltransferase: GQ464_014270.
  Biotin <=> Biotinyl-5'-AMP. ATP + Biotin <=> Diphosphate + Biotinyl-5'-AMP (R01074, EC 6.3.4.15). Catalysed by BirA family transcriptional regulator, biotin operon repressor / biotin---[acetyl-CoA-carboxylase] ligase: GQ464_012730.
  Biotinyl-5'-AMP <=> Holo-[carboxylase]. Biotinyl-5'-AMP + Apo-[carboxylase] <=> AMP + Holo-[carboxylase] (R05145, EC 6.3.4.15). Catalysed by BirA family transcriptional regulator, biotin operon repressor / biotin---[acetyl-CoA-carboxylase] ligase: GQ464_012730.
  HCO3- <=> CO2. HCO3- + H+ <=> CO2 + H2O (R10092, EC 4.2.1.1). Catalysed by carbonic anhydrase: GQ464_003190.
  Starch <=> Dextrin. Starch <=> Dextrin + Maltose (R02112, EC 3.2.1.1, 3.2.1.133). Catalysed by alpha-amylase: GQ464_002505, GQ464_005640; cyclomaltodextrinase / maltogenic alpha-amylase / neopullulanase: GQ464_005655, GQ464_007340.
  Cyclomaltodextrin <=> Maltodextrin. Cyclomaltodextrin + H2O <=> Maltodextrin (R03122, EC 3.2.1.54). Catalysed by cyclomaltodextrinase / maltogenic alpha-amylase / neopullulanase: GQ464_005655, GQ464_007340.
  Maltodextrin <=> Maltose. Maltodextrin + H2O <=> Maltose (R11262, EC 3.2.1.1, 3.2.1.133). Catalysed by alpha-amylase: GQ464_002505, GQ464_005640; cyclomaltodextrinase / maltogenic alpha-amylase / neopullulanase: GQ464_005655, GQ464_007340.
  Maltose <=> D-Glucose. Amylose + n D-Glucose <=> n Maltose (R05196, EC 2.4.1.25). Catalysed by 4-alpha-glucanotransferase: malQ.
  4a-Hydroxytetrahydrobiopterin <=> Dihydrobiopterin. 4a-Hydroxytetrahydrobiopterin <=> Dihydrobiopterin + H2O (R04734, EC 4.2.1.96). Catalysed by 4a-hydroxytetrahydrobiopterin dehydratase: GQ464_016540.
  Tetrahydrobiopterin <=> 7,8-Dihydrobiopterin. Tetrahydrobiopterin + NADP+ <=> 7,8-Dihydrobiopterin + NADPH + H+ (R11765, EC 1.5.1.3). Catalysed by dihydrofolate reductase: GQ464_016995.
  O-Acetyl-L-serine <=> S-Sulfo-L-cysteine. O-Acetyl-L-serine + Thiosulfate <=> S-Sulfo-L-cysteine + Acetate (R03132, EC 2.5.1.144). Catalysed by S-sulfo-L-cysteine synthase (O-acetyl-L-serine-dependent): GQ464_011645.
  Naringenin 7-O-beta-D-glucoside <=> Naringin. Naringin + H2O <=> Naringenin 7-O-beta-D-glucoside + beta-L-Rhamnose (R13064, EC 3.2.1.40). Catalysed by alpha-L-rhamnosidase: GQ464_000040.
  Naringenin <=> Naringenin 7-O-beta-D-glucoside. Naringenin 7-O-beta-D-glucoside + H2O <=> Naringenin + beta-D-Glucose (R13081, EC 3.2.1.21). Catalysed by beta-glucosidase: GQ464_000035, GQ464_000275, GQ464_000410, GQ464_015515, GQ464_017365; beta-glucosidase: GQ464_017400.
  N-Acetylneuraminate <=> N-Acetyl-D-mannosamine. N-Acetylneuraminate <=> N-Acetyl-D-mannosamine + Pyruvate (R01811, EC 4.1.3.3). Catalysed by N-acetylneuraminate lyase: GQ464_017035.
  (S)-4-Hydroxymandelonitrile <=> Dhurrin. Dhurrin + H2O <=> (S)-4-Hydroxymandelonitrile + beta-D-Glucose (R10035, EC 3.2.1.21). Catalysed by beta-glucosidase: GQ464_000035, GQ464_000275, GQ464_000410, GQ464_015515, GQ464_017365; beta-glucosidase: GQ464_017400.
  Galactosylceramide <=> GM4. Galactosylceramide + N-Acetylneuraminate <=> GM4 + H2O (R04018, EC 3.2.1.18). Catalysed by sialidase-1: GQ464_017055.
  Molybdoenzyme molybdenum cofactor <=> Guanylyl molybdenum cofactor. Molybdoenzyme molybdenum cofactor + GTP <=> Guanylyl molybdenum cofactor + Diphosphate (R11581, EC 2.7.7.77). Catalysed by molybdenum cofactor guanylyltransferase: GQ464_004770.
  Propanoate <=> Propanoyl-CoA. ATP + Propanoate + CoA <=> AMP + Diphosphate + Propanoyl-CoA (R00925, EC 6.2.1.1). Catalysed by acetyl-CoA synthetase: GQ464_000780, acs.
  D-Tagatose 6-phosphate <=> D-Tagatose 1,6-bisphosphate. D-Tagatose 6-phosphate + ATP <=> D-Tagatose 1,6-bisphosphate + ADP (R03236, EC 2.7.1.11). Catalysed by 6-phosphofructokinase 1: pfkA; ATP-dependent phosphofructokinase / diphosphate-dependent phosphofructokinase: GQ464_013865, GQ464_014600.
  D-Tagatose 6-phosphate <=> D-Tagatose 1,6-bisphosphate. CTP + D-Tagatose 6-phosphate <=> CDP + D-Tagatose 1,6-bisphosphate (R03237, EC 2.7.1.11). Catalysed by 6-phosphofructokinase 1: pfkA.
  D-Tagatose 6-phosphate <=> D-Tagatose 1,6-bisphosphate. UTP + D-Tagatose 6-phosphate <=> UDP + D-Tagatose 1,6-bisphosphate (R03238, EC 2.7.1.11). Catalysed by 6-phosphofructokinase 1: pfkA.
  D-Tagatose 6-phosphate <=> D-Tagatose 1,6-bisphosphate. ITP + D-Tagatose 6-phosphate <=> IDP + D-Tagatose 1,6-bisphosphate (R03239, EC 2.7.1.11). Catalysed by 6-phosphofructokinase 1: pfkA.
  myo-Inositol 4-phosphate <=> myo-Inositol. myo-Inositol 4-phosphate + H2O <=> myo-Inositol + Orthophosphate (R01186, EC 3.1.3.25). Catalysed by myo-inositol-1(or 4)-monophosphatase: GQ464_013800, GQ464_016220.
  1D-myo-Inositol 3-phosphate <=> CDP-1L-myo-inositol. CTP + 1D-myo-Inositol 3-phosphate <=> Diphosphate + CDP-1L-myo-inositol (R09669, EC 2.7.7.74). Catalysed by 1L-myo-inositol 1-phosphate cytidylyltransferase / CDP-L-myo-inositol myo-inositolphosphotransferase: GQ464_016105.
  CDP-1L-myo-inositol <=> Bis(1L-myo-inositol)-3,1'-phosphate 1-phosphate. CDP-1L-myo-inositol + 1D-myo-Inositol 3-phosphate <=> CMP + Bis(1L-myo-inositol)-3,1'-phosphate 1-phosphate (R09670, EC 2.7.8.34). Catalysed by 1L-myo-inositol 1-phosphate cytidylyltransferase / CDP-L-myo-inositol myo-inositolphosphotransferase: GQ464_016105.
  Agmatine <=> N-Carbamoylputrescine. Agmatine + H2O <=> N-Carbamoylputrescine + Ammonia (R01416, EC 3.5.3.12). Catalysed by agmatine deiminase: GQ464_017115.
